One subsystem of metabat1.59-curated (gzampieri/syntrophy), a genome-scale metabolic model of an organism or community that the file does not name: 7 reactions and 1 gene.
The model file names no subsystems; reactions are grouped by the subsystem or pathway that their identifiers have in BiGG, VMH, KEGG or MetaCyc, so a group may be only a fragment of its pathway.

1. butanoyl-CoA:acetyl-CoA C-butanoyltransferase, EC 2.3.1.16, 2.3.1.9
   Acetyl-CoA + Butyryl-CoA <-> CoA + 3-Oxohexanoyl-CoA  (cytosol)
   Genes: metabat1_59__contig889_1359
   KEGG R01177; MetaNetX MNXR95196

2. Octanoyl-CoA:acetyl-CoA C-acyltransferase, EC 2.3.1.16
   Acetyl-CoA + Octanoyl-CoA <-> CoA + 3-Oxodecanoyl-CoA  (cytosol)
   Genes: metabat1_59__contig889_1359
   KEGG R03778; MetaNetX MNXR95198

3. myristoyl-CoA:acetylCoA C-myristoyltransferase, EC 2.3.1.16
   Acetyl-CoA + Myristoyl-CoA <-> CoA + 3-Oxopalmitoyl-CoA  (cytosol)
   Genes: metabat1_59__contig889_1359
   KEGG R03991; MetaNetX MNXR95203

4. Decanoyl-CoA:acetyl-CoA C-acyltransferase, EC 2.3.1.16
   Acetyl-CoA + Decanoyl-CoA <-> CoA + 3-Oxododecanoyl-CoA  (cytosol)
   Genes: metabat1_59__contig889_1359
   KEGG R04742; MetaNetX MNXR95200

5. Hexanoyl-CoA:acetyl-CoA C-acyltransferase, EC 2.3.1.16
   Acetyl-CoA + Hexanoyl-CoA <-> CoA + 3-Oxooctanoyl-CoA  (cytosol)
   Genes: metabat1_59__contig889_1359
   KEGG R04747; MetaNetX MNXR109092

6. Acyl-CoA:acetyl-CoA C-acyltransferase, EC 2.3.1.16
   Acetyl-CoA + Acyl-CoA <-> CoA + 3-Oxoacyl-CoA  (cytosol)
   Genes: metabat1_59__contig889_1359
   KEGG R00391; MetaNetX MNXR100928

7. Lauroyl-CoA:acetyl-CoA C-acyltransferase, EC 2.3.1.16
   Acetyl-CoA + Lauroyl-CoA <-> CoA + 3-Oxotetradecanoyl-CoA  (cytosol)
   Genes: metabat1_59__contig889_1359
   KEGG R03858; MetaNetX MNXR95201

Subsystem: Fatty acid elongation